Lactobacillus salivarius strain LMG 14476 (Tjmoutinho/Lactobacillus): Pyruvate metabolism
Organism: Ligilactobacillus salivarius
8 reactions and 12 genes.
The model file names no subsystems; reactions are grouped by the subsystem or pathway that their identifiers have in BiGG, VMH, KEGG or MetaCyc, so a group may be only a fragment of its pathway.

reaction | equation | compartment | EC | gene rule | PMID
(R)-Lactate:ferricytochrome-c 2-oxidoreductase | 2 Cytochrome c3+ + D-Lactate <-> Pyruvate + 2 H+ + 2 Cytochrome c2+ | cytosol | 1.1.2.4 | 1624__SBML_DOT0SBML_DOT__peg_._2060 or 1624__SBML_DOT0SBML_DOT__peg_._294 | -
Pyruvate:oxygen 2-oxidoreductase (phosphorylating) | O2 + Phosphate + Pyruvate + H+ -> CO2 + H2O2 + Acetylphosphate | cytosol | 1.2.3.3 | 1624__SBML_DOT0SBML_DOT__peg_._1521 or 1624__SBML_DOT0SBML_DOT__peg_._441 | -
Acetyl phosphate phosphohydrolase | H2O + Acetylphosphate -> Phosphate + Acetate + H+ | cytosol | 3.6.1.7 | 1624__SBML_DOT0SBML_DOT__peg_._2023 | -
(R)-Lactate:NAD+ oxidoreductase | NAD + D-Lactate <-> NADH + Pyruvate + H+ | cytosol | 1.1.1.28 | (1624__SBML_DOT0SBML_DOT__peg_._2060 or 1624__SBML_DOT0SBML_DOT__peg_._294) or (1624__SBML_DOT0SBML_DOT__peg_._2060 or 1624__SBML_DOT0SBML_DOT__peg_._294) | -
(S)-Lactate:ferricytochrome-c 2-oxidoreductase | 2 Cytochrome c3+ + L-Lactate <-> Pyruvate + 2 H+ + 2 Cytochrome c2+ | cytosol | 1.1.2.3 | 1624__SBML_DOT0SBML_DOT__peg_._1509 or 1624__SBML_DOT0SBML_DOT__peg_._1750 or 1624__SBML_DOT0SBML_DOT__peg_._690 | -
Acetyl-CoA:formate C-acetyltransferase | Acetyl-CoA + Formate <-> CoA + Pyruvate | cytosol | 2.3.1.54 | 1624__SBML_DOT0SBML_DOT__peg_._2042 or 1624__SBML_DOT0SBML_DOT__peg_._2041 | -
oxaloacetate carboxy-lyase (pyruvate-forming) | Oxaloacetate + H+ -> CO2 + Pyruvate | cytosol | 1.1.1.38, 1.1.1.40, 4.1.1.112 | 1624__SBML_DOT0SBML_DOT__peg_._724 | -
(S)-malate:NAD+ oxidoreductase (decarboxylating) | NAD + L-Malate -> NADH + CO2 + Pyruvate | cytosol | 1.1.1.38, 1.1.1.39 | 1624__SBML_DOT0SBML_DOT__peg_._1392 | -

Genes: 1624__SBML_DOT0SBML_DOT__peg_._1521, 1624__SBML_DOT0SBML_DOT__peg_._441, 1624__SBML_DOT0SBML_DOT__peg_._2060, 1624__SBML_DOT0SBML_DOT__peg_._294, 1624__SBML_DOT0SBML_DOT__peg_._724, 1624__SBML_DOT0SBML_DOT__peg_._1509, 1624__SBML_DOT0SBML_DOT__peg_._1750, 1624__SBML_DOT0SBML_DOT__peg_._690, 1624__SBML_DOT0SBML_DOT__peg_._1392, 1624__SBML_DOT0SBML_DOT__peg_._2023, 1624__SBML_DOT0SBML_DOT__peg_._2042, 1624__SBML_DOT0SBML_DOT__peg_._2041